AGORA2 Streptococcus pneumoniae GA02270: Aminosugar metabolism
Organism: Streptococcus pneumoniae GA02270
13 reactions and 18 genes.

1. N-Acetylneuraminate lyase (ACNML), EC 4.1.3.3
   N-acetylneuraminate -> N-acetyl-D-mannosamine + Pyruvate  (cytosol)
   Genes: CN58_RS09935 or CN58_RS11505

2. N-Acetyl-D-Mannosamine Kinase (AMANK), EC 2.7.1.60
   N-acetyl-D-mannosamine + ATP -> N-acetyl-D-mannosamine 6-phosphate(2-) + ADP + H+  (cytosol)
   Genes: CN58_RS09910 or CN58_RS11500 or CN58_RS14055

3. N-acetylmannosamine 6-phosphate epimerase (AMANAPEr), EC 5.1.3.9
   N-acetyl-D-mannosamine 6-phosphate(2-) <-> N-acetyl-D-glucosamine 6-phosphate(2-)  (cytosol)
   Genes: CN58_RS09940 or CN58_RS11540

4. N-Acetylglucosamine-6-Phosphate Deacetylase (AGDC), EC 3.5.1.25
   N-acetyl-D-glucosamine 6-phosphate(2-) + H2O -> Acetate + D-Glucosamine 6-phosphate  (cytosol)
   Genes: CN58_RS13520

5. Glucosamine-6-Phosphate Deaminase (G6PDA), EC 3.5.99.6
   D-Glucosamine 6-phosphate + H2O -> D-Fructose 6-phosphate + Ammonium  (cytosol)
   Genes: CN58_RS10290

6. Glutamine-Fructose-6-Phosphate Transaminase (GF6PTA), EC 2.6.1.16
   D-Fructose 6-phosphate + L-glutamine -> D-Glucosamine 6-phosphate + L-glutamate  (cytosol)
   Genes: 760743.3.323.peg

7. Hexosaminidase (AHEXASE3), EC 3.2.1.52
   N,N-diacetylchitobiose + H2O <-> 2 N-acetyl-D-glucosamine  (cytosol)
   Genes: CN58_RS04105

8. CMP Sialic Acid Synthase (CMPSAS), EC 2.7.7.43
   N-acetylneuraminate + CTP -> CMP-N-acetyl-beta-neuraminate(2-) + Diphosphate  (cytosol)
   Genes: CN58_RS10390

9. UDP-N-Acetylglucosamine Diphosphorylase (UAGDP), EC 2.7.7.23
   N-Acetyl-D-glucosamine 1-phosphate + H+ + UTP -> Diphosphate + UDP-N-acetyl-alpha-D-glucosamine(2-)  (cytosol)
   Genes: 760743.3.1021_5_4.peg

10. UDP-N-acetylglucosamine 2-epimerase (UAG2E), EC 5.1.3.14
   UDP-N-acetyl-alpha-D-glucosamine(2-) <-> UDP-N-acetyl-D-mannosamine  (cytosol)

11. beta-1,4-N-acetylmannosaminyltransferase (UACMAMAT), EC 2.4.1.187
   UDP-N-acetyl-D-mannosamine + Undecaprenyl diphospho N-acetyl-glucosamine <-> N-Acetyl-beta-D-mannosaminyl-1,4-N-acetyl-D- glucosaminyldiphosphoundecaprenol + H+ + UDP  (cytosol)

12. UDP-N-Acetylglucosamine 4-Epimerase (UAG4E), EC 5.1.3.7
   UDP-N-acetyl-alpha-D-glucosamine(2-) <-> UDP-N-acetyl-D-galactosamine(2-)  (cytosol)
   Genes: CN58_RS12195 or CN58_RS12380 or CN58_RS11145

13. UDP-N-acetylglucosamine 1-carboxyvinyltransferase (EC 2.5.1.7) (UAGCVT_r)
   Phosphoenolpyruvate + UDP-N-acetyl-alpha-D-glucosamine(2-) <-> phosphate + UDP-N-acetyl-3-O-(1-carboxyvinyl)-D-glucosamine  (cytosol)
   Genes: CN58_RS13060 or CN58_RS08850